P1_A2 (Mvgnu/glyclact): Glycerophospholipid metabolism (part 2 of 2)
Organism: an organism or community that the file does not name
157 reactions and 27 genes.
The model file names no subsystems; reactions are grouped by the subsystem or pathway that their identifiers have in BiGG, VMH, KEGG or MetaCyc, so a group may be only a fragment of its pathway.

80. Phosphatidylglycerol phosphate phosphatase (periplasm, n-C14:0), EC 3.1.3.27
   H2O + Phosphatidylglycerophosphate (didodecanoyl, n-C12:0) => Phosphatidylglycerol (didodecanoyl, n-C12:0) + Phosphate  (periplasm)
   Genes: AJJDEDNH_01108 or AJJDEDNH_02853
   MetaNetX MNXR102560

81. Cardiolipin synthase (periplasmic, n-C12:0)
   2 Phosphatidylglycerol (didodecanoyl, n-C12:0) <=> Cardiolipin (tetradodecanoyl, n-C12:0) + Glycerol  (periplasm)
   Genes: AJJDEDNH_00164 or AJJDEDNH_00436 or AJJDEDNH_02882
   MetaNetX MNXR96781

82. Cardiolipin hydrolase (periplasm, n-C12:0)
   Cardiolipin (tetradodecanoyl, n-C12:0) + H2O => H+ + 1,2-didodecanoyl-sn-glycerol 3-phosphate + Phosphatidylglycerol (didodecanoyl, n-C12:0)  (periplasm)
   MetaNetX MNXR96774

83. Phospholipase A1 (phosphatidate, n-C12:0) (periplasm), EC 3.1.1.32
   H2O + 1,2-didodecanoyl-sn-glycerol 3-phosphate => 2-dodecanoyl-sn-glycerol 3-phosphate + Dodecanoate (n-C12:0)  (periplasm)
   Genes: AJJDEDNH_04575
   MetaNetX MNXR102967

84. Phospholipase A2 (phosphatidate, n-C12:0) (periplasm), EC 3.1.1.4
   H2O + 1,2-didodecanoyl-sn-glycerol 3-phosphate => 1-dodecanoyl-sn-glycerol 3-phosphate + Dodecanoate (n-C12:0) + H+  (periplasm)
   Genes: AJJDEDNH_04575
   MetaNetX MNXR102989

85. Lysophospholipase L1 (2-acylglycerophosphotidate, n-C12:0) (periplasm), EC 3.1.1.5
   1-dodecanoyl-sn-glycerol 3-phosphate + H2O => Dodecanoate (n-C12:0) + Glycerol 3-phosphate + H+  (periplasm)
   Genes: AJJDEDNH_01205
   MetaNetX MNXR101141

86. Phospholipase A1 (phosphatidylglycerol, n-C12:0) (periplasm)
   H2O + Phosphatidylglycerol (didodecanoyl, n-C12:0) => 2-Acyl-sn-glycero-3-phosphoglycerol (n-C12:0) + Dodecanoate (n-C12:0) + H+  (periplasm)
   Genes: AJJDEDNH_04575
   MetaNetX MNXR102981

87. Phospholipase A2 (phosphatidylglycerol, n-C12:0) (periplasm)
   H2O + Phosphatidylglycerol (didodecanoyl, n-C12:0) => 1-Acyl-sn-glycero-3-phosphoglycerol (n-C12:0) + Dodecanoate (n-C12:0) + H+  (periplasm)
   Genes: AJJDEDNH_04575
   MetaNetX MNXR103003

88. Lysophospholipase L1 (2-acylglycerophosphoglycerol, n-C12:0) (periplasm)
   1-Acyl-sn-glycero-3-phosphoglycerol (n-C12:0) + H2O => Dodecanoate (n-C12:0) + Glycerophosphoglycerol + H+  (periplasm)
   Genes: AJJDEDNH_01205
   MetaNetX MNXR101155

89. Glycerophosphodiester phosphodiesterase (Glycerophosphoglycerol), EC 3.1.4.46
   Glycerophosphoglycerol + H2O => Glycerol 3-phosphate + Glycerol + H+  (periplasm)
   Genes: AJJDEDNH_02442
   MetaNetX MNXR100413

90. Cardiolipin synthase (periplasmic, n-C14:0)
   2 Phosphatidylglycerol (ditetradecanoyl, n-C14:0) <=> Cardiolipin (tetratetradecanoyl, n-C14:0) + Glycerol  (periplasm)
   Genes: AJJDEDNH_00164 or AJJDEDNH_00436 or AJJDEDNH_02882
   MetaNetX MNXR96782

91. Cardiolipin hydrolase (periplasm, n-C14:0)
   Cardiolipin (tetratetradecanoyl, n-C14:0) + H2O => H+ + 1,2-ditetradecanoyl-sn-glycerol 3-phosphate + Phosphatidylglycerol (ditetradecanoyl, n-C14:0)  (periplasm)
   MetaNetX MNXR96775

92. Phosphatidate phosphatase (periplasmic, n-C14:0)
   H2O + 1,2-ditetradecanoyl-sn-glycerol 3-phosphate => 1,2-Diacyl-sn-glycerol (ditetradecanoyl, n-C14:0) + Phosphate  (periplasm)
   Genes: AJJDEDNH_02853
   MetaNetX MNXR102348

93. Phospholipase A1 (phosphatidylglycerol, n-C14:0) (periplasm)
   H2O + Phosphatidylglycerol (ditetradecanoyl, n-C14:0) => 2-Acyl-sn-glycero-3-phosphoglycerol (n-C14:0) + H+ + Tetradecanoate (n-C14:0)  (periplasm)
   Genes: AJJDEDNH_04575
   MetaNetX MNXR102982

94. Cardiolipin synthase (periplasmic, n-C14:1)
   2 Phosphatidylglycerol (ditetradec-7-enoyl, n-C14:1) <=> Cardiolipin (tetratetradec-7-enoyl, n-C14:1) + Glycerol  (periplasm)
   Genes: AJJDEDNH_00164 or AJJDEDNH_00436 or AJJDEDNH_02882
   MetaNetX MNXR96783

95. Cardiolipin hydrolase (periplasm, n-C14:1)
   Cardiolipin (tetratetradec-7-enoyl, n-C14:1) + H2O => H+ + 1,2-ditetradec-7-enoyl-sn-glycerol 3-phosphate + Phosphatidylglycerol (ditetradec-7-enoyl, n-C14:1)  (periplasm)
   MetaNetX MNXR96776

96. Phospholipase A1 (phosphatidate, n-C14:1) (periplasm), EC 3.1.1.32
   H2O + 1,2-ditetradec-7-enoyl-sn-glycerol 3-phosphate => 2-tetradec-7-enoyl-sn-glycerol 3-phosphate + Tetradecenoate (n-C14:1)  (periplasm)
   Genes: AJJDEDNH_04575
   MetaNetX MNXR102969

97. Phospholipase A2 (phosphatidate, n-C14:1) (periplasm), EC 3.1.1.4
   H2O + 1,2-ditetradec-7-enoyl-sn-glycerol 3-phosphate => 1-tetradec-7-enoyl-sn-glycerol 3-phosphate + H+ + Tetradecenoate (n-C14:1)  (periplasm)
   Genes: AJJDEDNH_04575
   MetaNetX MNXR102991

98. Lysophospholipase L1 (2-acylglycerophosphotidate, n-C14:1) (periplasm), EC 3.1.1.5
   1-tetradec-7-enoyl-sn-glycerol 3-phosphate + H2O => Glycerol 3-phosphate + H+ + Tetradecenoate (n-C14:1)  (periplasm)
   Genes: AJJDEDNH_01205
   MetaNetX MNXR101143

99. Phospholipase A1 (phosphatidylglycerol, n-C14:1) (periplasm)
   H2O + Phosphatidylglycerol (ditetradec-7-enoyl, n-C14:1) => 2-Acyl-sn-glycero-3-phosphoglycerol (n-C14:1) + H+ + Tetradecenoate (n-C14:1)  (periplasm)
   Genes: AJJDEDNH_04575
   MetaNetX MNXR102983

100. Phospholipase A2 (phosphatidylglycerol, n-C14:1) (periplasm)
   H2O + Phosphatidylglycerol (ditetradec-7-enoyl, n-C14:1) => 1-Acyl-sn-glycero-3-phosphoglycerol (n-C14:1) + H+ + Tetradecenoate (n-C14:1)  (periplasm)
   Genes: AJJDEDNH_04575
   MetaNetX MNXR103005

101. Lysophospholipase L1 (2-acylglycerophosphoglycerol, n-C14:1) (periplasm)
   1-Acyl-sn-glycero-3-phosphoglycerol (n-C14:1) + H2O => Glycerophosphoglycerol + H+ + Tetradecenoate (n-C14:1)  (periplasm)
   Genes: AJJDEDNH_01205
   MetaNetX MNXR101157

102. Cardiolipin synthase (periplasmic, n-C16:0)
   2 Phosphatidylglycerol (dihexadecanoyl, n-C16:0) <=> Cardiolipin (tetrahexadecanoyl, n-C16:0) + Glycerol  (periplasm)
   Genes: AJJDEDNH_00164 or AJJDEDNH_00436 or AJJDEDNH_02882
   MetaNetX MNXR96784

103. Cardiolipin hydrolase (periplasm, n-C16:0)
   Cardiolipin (tetrahexadecanoyl, n-C16:0) + H2O => H+ + 1,2-dihexadecanoyl-sn-glycerol 3-phosphate + Phosphatidylglycerol (dihexadecanoyl, n-C16:0)  (periplasm)
   MetaNetX MNXR96777

104. Phosphatidate phosphatase (periplasmic, n-C16:0), EC 3.1.3.4
   H2O + 1,2-dihexadecanoyl-sn-glycerol 3-phosphate => 1,2-Diacyl-sn-glycerol (dihexadecanoyl, n-C16:0) + Phosphate  (periplasm)
   Genes: AJJDEDNH_02853
   MetaNetX MNXR102350

105. Phospholipase A1 (phosphatidylglycerol, n-C16:0) (periplasm)
   H2O + Phosphatidylglycerol (dihexadecanoyl, n-C16:0) => 2-Acyl-sn-glycero-3-phosphoglycerol (n-C16:0) + H+ + Hexadecanoate (n-C16:0)  (periplasm)
   Genes: AJJDEDNH_04575
   MetaNetX MNXR102984

106. Cardiolipin synthase (periplasmic, n-C16:1)
   2 Phosphatidylglycerol (dihexadec-9-enoyl, n-C16:1) <=> Cardiolipin (tetrahexadec-9-enoyl, n-C16:1) + Glycerol  (periplasm)
   Genes: AJJDEDNH_00164 or AJJDEDNH_00436 or AJJDEDNH_02882
   MetaNetX MNXR96786

107. Cardiolipin hydrolase (periplasm, n-C16:1)
   Cardiolipin (tetrahexadec-9-enoyl, n-C16:1) + H2O => H+ + 1,2-dihexadec-9-enoyl-sn-glycerol 3-phosphate + Phosphatidylglycerol (dihexadec-9-enoyl, n-C16:1)  (periplasm)
   MetaNetX MNXR96778

108. Phospholipase A1 (phosphatidate, n-C16:1) (periplasm)
   H2O + 1,2-dihexadec-9-enoyl-sn-glycerol 3-phosphate => 2-hexadec-9-enoyl-sn-glycerol 3-phosphate + Hexadecenoate (n-C16:1)  (periplasm)
   Genes: AJJDEDNH_04575
   MetaNetX MNXR102971

109. Phospholipase A2 (phosphatidate, n-C16:1) (periplasm)
   H2O + 1,2-dihexadec-9-enoyl-sn-glycerol 3-phosphate => 1-hexadec-9-enoyl-sn-glycerol 3-phosphate + H+ + Hexadecenoate (n-C16:1)  (periplasm)
   Genes: AJJDEDNH_04575
   MetaNetX MNXR102993

110. Lysophospholipase L1 (2-acylglycerophosphotidate, n-C16:1) (periplasm)
   1-hexadec-9-enoyl-sn-glycerol 3-phosphate + H2O => Glycerol 3-phosphate + H+ + Hexadecenoate (n-C16:1)  (periplasm)
   Genes: AJJDEDNH_01205
   MetaNetX MNXR101145

111. Phospholipase A1 (phosphatidylglycerol, n-C16:1) (periplasm)
   H2O + Phosphatidylglycerol (dihexadec-9-enoyl, n-C16:1) => 2-Acyl-sn-glycero-3-phosphoglycerol (n-C16:1) + H+ + Hexadecenoate (n-C16:1)  (periplasm)
   Genes: AJJDEDNH_04575
   MetaNetX MNXR102985

112. Phospholipase A2 (phosphatidylglycerol, n-C16:1) (periplasm)
   H2O + Phosphatidylglycerol (dihexadec-9-enoyl, n-C16:1) => 1-Acyl-sn-glycero-3-phosphoglycerol (n-C16:1) + H+ + Hexadecenoate (n-C16:1)  (periplasm)
   Genes: AJJDEDNH_04575
   MetaNetX MNXR103007

113. Lysophospholipase L1 (2-acylglycerophosphoglycerol, n-C16:1) (periplasm)
   1-Acyl-sn-glycero-3-phosphoglycerol (n-C16:1) + H2O => Glycerophosphoglycerol + H+ + Hexadecenoate (n-C16:1)  (periplasm)
   Genes: AJJDEDNH_01205
   MetaNetX MNXR101159

114. Cardiolipin synthase (periplasmic, n-C18:0)
   2 Phosphatidylglycerol (dioctadecanoyl, n-C18:0) <=> Cardiolipin (tetraoctadecanoyl, n-C18:0) + Glycerol  (periplasm)
   Genes: AJJDEDNH_00164 or AJJDEDNH_00436 or AJJDEDNH_02882
   MetaNetX MNXR96787

115. Cardiolipin hydrolase (periplasm, n-C18:0)
   Cardiolipin (tetraoctadecanoyl, n-C18:0) + H2O => H+ + 1,2-dioctadecanoyl-sn-glycerol 3-phosphate + Phosphatidylglycerol (dioctadecanoyl, n-C18:0)  (periplasm)
   MetaNetX MNXR96779

116. Phosphatidate phosphatase (periplasmic, n-C18:0)
   H2O + 1,2-dioctadecanoyl-sn-glycerol 3-phosphate => 1,2-Diacyl-sn-glycerol (dioctadecanoyl, n-C18:0) + Phosphate  (periplasm)
   Genes: AJJDEDNH_02853
   MetaNetX MNXR102354

117. Phospholipase A1 (phosphatidylglycerol, n-C18:0) (periplasm)
   H2O + Phosphatidylglycerol (dioctadecanoyl, n-C18:0) => 2-Acyl-sn-glycero-3-phosphoglycerol (n-C18:0) + H+ + Octadecanoate (n-C18:0)  (periplasm)
   Genes: AJJDEDNH_04575
   MetaNetX MNXR102986

118. Cardiolipin synthase (periplasmic, n-C18:1)
   2 Phosphatidylglycerol (dioctadec-11-enoyl, n-C18:1) <=> Cardiolipin (tetraoctadec-11-enoyl, n-C18:1) + Glycerol  (periplasm)
   Genes: AJJDEDNH_00164 or AJJDEDNH_00436 or AJJDEDNH_02882
   MetaNetX MNXR96788

119. Cardiolipin hydrolase (periplasm, n-C18:1)
   Cardiolipin (tetraoctadec-11-enoyl, n-C18:1) + H2O => H+ + 1,2-dioctadec-11-enoyl-sn-glycerol 3-phosphate + Phosphatidylglycerol (dioctadec-11-enoyl, n-C18:1)  (periplasm)
   MetaNetX MNXR96780

120. Phosphatidate phosphatase (periplasmic, n-C18:1)
   H2O + 1,2-dioctadec-11-enoyl-sn-glycerol 3-phosphate => 1,2-Diacyl-sn-glycerol (dioctadec-11-enoyl, n-C18:1) + Phosphate  (periplasm)
   Genes: AJJDEDNH_02853
   MetaNetX MNXR102356

121. Phospholipase A1 (phosphatidylglycerol, n-C18:1) (periplasm)
   H2O + Phosphatidylglycerol (dioctadec-11-enoyl, n-C18:1) => 2-Acyl-sn-glycero-3-phosphoglycerol (n-C18:1) + H+ + Octadecenoate (n-C18:1)  (periplasm)
   Genes: AJJDEDNH_04575
   MetaNetX MNXR102987

122. Phosphatidylglycerol phosphate phosphatase (periplasm, n-C14:0)
   H2O + Phosphatidylglycerophosphate (ditetradecanoyl, n-C14:0) => Phosphatidylglycerol (ditetradecanoyl, n-C14:0) + Phosphate  (periplasm)
   Genes: AJJDEDNH_01108 or AJJDEDNH_02853
   MetaNetX MNXR102561

123. Phosphatidylglycerol phosphate phosphatase (periplasm, n-C14:1)
   H2O + Phosphatidylglycerophosphate (ditetradec-7-enoyl, n-C14:1) => Phosphatidylglycerol (ditetradec-7-enoyl, n-C14:1) + Phosphate  (periplasm)
   Genes: AJJDEDNH_01108 or AJJDEDNH_02853
   MetaNetX MNXR102562

124. Phosphatidylglycerol phosphate phosphatase (periplasm, n-C16:0), EC 3.1.3.27
   H2O + Phosphatidylglycerophosphate (dihexadecanoyl, n-C16:0) => Phosphatidylglycerol (dihexadecanoyl, n-C16:0) + Phosphate  (periplasm)
   Genes: AJJDEDNH_01108 or AJJDEDNH_02853
   MetaNetX MNXR102563

125. Phosphatidylglycerol phosphate phosphatase (periplasm, n-C16:1), EC 3.1.3.27
   H2O + Phosphatidylglycerophosphate (dihexadec-9-enoyl, n-C16:1) => Phosphatidylglycerol (dihexadec-9-enoyl, n-C16:1) + Phosphate  (periplasm)
   Genes: AJJDEDNH_01108 or AJJDEDNH_02853
   MetaNetX MNXR102565

126. Phosphatidylglycerol phosphate phosphatase (periplasm, n-C18:0), EC 3.1.3.27
   H2O + Phosphatidylglycerophosphate (dioctadecanoyl, n-C18:0) => Phosphatidylglycerol (dioctadecanoyl, n-C18:0) + Phosphate  (periplasm)
   Genes: AJJDEDNH_01108 or AJJDEDNH_02853
   MetaNetX MNXR102566

127. Phosphatidylglycerol phosphate phosphatase (periplasm, n-C18:1), EC 3.1.3.27
   H2O + Phosphatidylglycerophosphate (dioctadec-11-enoyl, n-C18:1) => Phosphatidylglycerol (dioctadec-11-enoyl, n-C18:1) + Phosphate  (periplasm)
   Genes: AJJDEDNH_01108 or AJJDEDNH_02853
   MetaNetX MNXR102567

128. Phospholipase A1 (phosphatidylethanolamine, n-C12:0) (periplasm)
   H2O + Phosphatidylethanolamine (didodecanoyl, n-C12:0) => 2-Acyl-sn-glycero-3-phosphoethanolamine (n-C12:0) + Dodecanoate (n-C12:0) + H+  (periplasm)
   Genes: AJJDEDNH_04575
   MetaNetX MNXR102974

129. Phospholipase A1 (phosphatidylethanolamine, n-C14:0) (periplasm)
   H2O + Phosphatidylethanolamine (ditetradecanoyl, n-C14:0) => 2-Acyl-sn-glycero-3-phosphoethanolamine (n-C14:0) + H+ + Tetradecanoate (n-C14:0)  (periplasm)
   Genes: AJJDEDNH_04575
   MetaNetX MNXR102975

130. Phospholipase A1 (phosphatidylethanolamine, n-C14:1) (periplasm)
   H2O + Phosphatidylethanolamine (ditetradec-7-enoyl, n-C14:1) => 2-Acyl-sn-glycero-3-phosphoethanolamine (n-C14:1) + H+ + Tetradecenoate (n-C14:1)  (periplasm)
   Genes: AJJDEDNH_04575
   MetaNetX MNXR102976

131. Phospholipase A1 (phosphatidylethanolamine, n-C16:0) (periplasm), EC 3.1.1.32
   H2O + Phosphatidylethanolamine (dihexadecanoyl, n-C16:0) => 2-Acyl-sn-glycero-3-phosphoethanolamine (n-C16:0) + H+ + Hexadecanoate (n-C16:0)  (periplasm)
   Genes: AJJDEDNH_04575
   MetaNetX MNXR102977

132. Phospholipase A1 (phosphatidylethanolamine, n-C16:1) (periplasm)
   H2O + Phosphatidylethanolamine (dihexadec-9enoyl, n-C16:1) => 2-Acyl-sn-glycero-3-phosphoethanolamine (n-C16:1) + H+ + Hexadecenoate (n-C16:1)  (periplasm)
   Genes: AJJDEDNH_04575
   MetaNetX MNXR102978

133. Phospholipase A1 (phosphatidylethanolamine, n-C18:0) (periplasm), EC 3.1.1.32
   H2O + Phosphatidylethanolamine (dioctadecanoyl, n-C18:0) => 2-Acyl-sn-glycero-3-phosphoethanolamine (n-C18:0) + H+ + Octadecanoate (n-C18:0)  (periplasm)
   Genes: AJJDEDNH_04575
   MetaNetX MNXR102979

134. Phospholipase A1 (phosphatidylethanolamine, n-C18:1) (periplasm)
   H2O + Phosphatidylethanolamine (dioctadec-11-enoyl, n-C18:1) => 2-Acyl-sn-glycero-3-phosphoethanolamine (n-C18:1) + H+ + Octadecenoate (n-C18:1)  (periplasm)
   Genes: AJJDEDNH_04575
   MetaNetX MNXR102980

135. Phospholipase A2 (phosphatidylethanolamine, n-C12:0) (periplasm)
   H2O + Phosphatidylethanolamine (didodecanoyl, n-C12:0) => 1-Acyl-sn-glycero-3-phosphoethanolamine (n-C12:0) + Dodecanoate (n-C12:0) + H+  (periplasm)
   Genes: AJJDEDNH_04575
   MetaNetX MNXR102996

136. Lysophospholipase L1 (2-acylglycerophosphoethanolamine, n-C12:0) (periplasm)
   1-Acyl-sn-glycero-3-phosphoethanolamine (n-C12:0) + H2O => Dodecanoate (n-C12:0) + Sn-Glycero-3-phosphoethanolamine + H+  (periplasm)
   Genes: AJJDEDNH_01205
   MetaNetX MNXR101148

137. Glycerophosphodiester phosphodiesterase (Glycerophosphoethanolamine), EC 3.1.4.2, 3.1.4.46
   Sn-Glycero-3-phosphoethanolamine + H2O => Ethanolamine + Glycerol 3-phosphate + H+  (periplasm)
   Genes: AJJDEDNH_02442
   Rhea 29319, 29320; KEGG R01470; MetaNetX MNXR100411

138. Phospholipase A2 (phosphatidylethanolamine, n-C14:1) (periplasm)
   H2O + Phosphatidylethanolamine (ditetradec-7-enoyl, n-C14:1) => 1-Acyl-sn-glycero-3-phosphoethanolamine (n-C14:1) + H+ + Tetradecenoate (n-C14:1)  (periplasm)
   Genes: AJJDEDNH_04575
   MetaNetX MNXR102998

139. Lysophospholipase L1 (2-acylglycerophosphoethanolamine, n-C14:1) (periplasm)
   1-Acyl-sn-glycero-3-phosphoethanolamine (n-C14:1) + H2O => Sn-Glycero-3-phosphoethanolamine + H+ + Tetradecenoate (n-C14:1)  (periplasm)
   Genes: AJJDEDNH_01205
   MetaNetX MNXR101150

140. Phospholipase A2 (phosphatidylethanolamine, n-C16:1) (periplasm)
   H2O + Phosphatidylethanolamine (dihexadec-9enoyl, n-C16:1) => 1-Acyl-sn-glycero-3-phosphoethanolamine (n-C16:1) + H+ + Hexadecenoate (n-C16:1)  (periplasm)
   Genes: AJJDEDNH_04575
   MetaNetX MNXR103000

141. Lysophospholipase L1 (2-acylglycerophosphoethanolamine, n-C16:1) (periplasm)
   1-Acyl-sn-glycero-3-phosphoethanolamine (n-C16:1) + H2O => Sn-Glycero-3-phosphoethanolamine + H+ + Hexadecenoate (n-C16:1)  (periplasm)
   Genes: AJJDEDNH_01205
   MetaNetX MNXR101152

142. CDP-Diacylglycerol pyrophostatase (n-C14:0), EC 3.6.1.26
   CDP-1,2-ditetradecanoylglycerol + H2O => CMP + 2 H+ + 1,2-ditetradecanoyl-sn-glycerol 3-phosphate  (cytosol)
   Genes: AJJDEDNH_04212
   MetaNetX MNXR96501

143. CDP-diacylglycerol synthetase (n-C14:0), EC 2.7.7.41
   CTP + H+ + 1,2-ditetradecanoyl-sn-glycerol 3-phosphate => CDP-1,2-ditetradecanoylglycerol + Diphosphate  (cytosol)
   Genes: AJJDEDNH_01803 or AJJDEDNH_02772
   MetaNetX MNXR97155

144. Phosphatidate phosphatase (n-C14:0)
   H2O + 1,2-ditetradecanoyl-sn-glycerol 3-phosphate => 1,2-Diacyl-sn-glycerol (ditetradecanoyl, n-C14:0) + Phosphate  (cytosol)
   Genes: AJJDEDNH_02853
   MetaNetX MNXR102348

145. Diacylglycerol kinase (n-C14:0)
   1,2-Diacyl-sn-glycerol (ditetradecanoyl, n-C14:0) + ATP => ADP + H+ + 1,2-ditetradecanoyl-sn-glycerol 3-phosphate  (cytosol)
   Genes: AJJDEDNH_04391
   MetaNetX MNXR97092

146. CDP-Diacylglycerol pyrophostatase (n-C16:0), EC 3.6.1.26
   CDP-1,2-dihexadecanoylglycerol + H2O => CMP + 2 H+ + 1,2-dihexadecanoyl-sn-glycerol 3-phosphate  (cytosol)
   Genes: AJJDEDNH_04212
   MetaNetX MNXR96503

147. CDP-diacylglycerol synthetase (n-C16:0), EC 2.7.7.41
   CTP + H+ + 1,2-dihexadecanoyl-sn-glycerol 3-phosphate => CDP-1,2-dihexadecanoylglycerol + Diphosphate  (cytosol)
   Genes: AJJDEDNH_01803 or AJJDEDNH_02772
   MetaNetX MNXR97157

148. Phosphatidate phosphatase (n-C16:0), EC 3.1.3.4
   H2O + 1,2-dihexadecanoyl-sn-glycerol 3-phosphate => 1,2-Diacyl-sn-glycerol (dihexadecanoyl, n-C16:0) + Phosphate  (cytosol)
   Genes: AJJDEDNH_02853
   MetaNetX MNXR102350

149. Diacylglycerol kinase (n-C16:0), EC 2.7.1.107
   1,2-Diacyl-sn-glycerol (dihexadecanoyl, n-C16:0) + ATP => ADP + H+ + 1,2-dihexadecanoyl-sn-glycerol 3-phosphate  (cytosol)
   Genes: AJJDEDNH_02304 or AJJDEDNH_04391
   MetaNetX MNXR97094

150. CDP-Diacylglycerol pyrophostatase (n-C18:0), EC 3.6.1.26
   CDP-1,2-dioctadecanoylglycerol + H2O => CMP + 2 H+ + 1,2-dioctadecanoyl-sn-glycerol 3-phosphate  (cytosol)
   Genes: AJJDEDNH_04212
   MetaNetX MNXR96506

151. CDP-diacylglycerol synthetase (n-C18:0), EC 2.7.7.41
   CTP + H+ + 1,2-dioctadecanoyl-sn-glycerol 3-phosphate => CDP-1,2-dioctadecanoylglycerol + Diphosphate  (cytosol)
   Genes: AJJDEDNH_01803 or AJJDEDNH_02772
   MetaNetX MNXR97160

152. Phosphatidate phosphatase (n-C18:0)
   H2O + 1,2-dioctadecanoyl-sn-glycerol 3-phosphate => 1,2-Diacyl-sn-glycerol (dioctadecanoyl, n-C18:0) + Phosphate  (cytosol)
   Genes: AJJDEDNH_02853
   MetaNetX MNXR102354

153. Diacylglycerol kinase (n-C18:0)
   1,2-Diacyl-sn-glycerol (dioctadecanoyl, n-C18:0) + ATP => ADP + H+ + 1,2-dioctadecanoyl-sn-glycerol 3-phosphate  (cytosol)
   Genes: AJJDEDNH_04391
   MetaNetX MNXR97098

154. CDP-Diacylglycerol pyrophostatase (n-C18:1), EC 3.6.1.26
   CDP-1,2-dioctadec-11-enoylglycerol + H2O => CMP + 2 H+ + 1,2-dioctadec-11-enoyl-sn-glycerol 3-phosphate  (cytosol)
   Genes: AJJDEDNH_04212
   MetaNetX MNXR96507

155. CDP-diacylglycerol synthetase (n-C18:1), EC 2.7.7.41
   CTP + H+ + 1,2-dioctadec-11-enoyl-sn-glycerol 3-phosphate => CDP-1,2-dioctadec-11-enoylglycerol + Diphosphate  (cytosol)
   Genes: AJJDEDNH_01803 or AJJDEDNH_02772
   MetaNetX MNXR97161

156. Phosphatidate phosphatase (n-C18:1)
   H2O + 1,2-dioctadec-11-enoyl-sn-glycerol 3-phosphate => 1,2-Diacyl-sn-glycerol (dioctadec-11-enoyl, n-C18:1) + Phosphate  (cytosol)
   Genes: AJJDEDNH_02853
   MetaNetX MNXR102356

157. Diacylglycerol kinase (n-C18:1)
   1,2-Diacyl-sn-glycerol (dioctadec-11-enoyl, n-C18:1) + ATP => ADP + H+ + 1,2-dioctadec-11-enoyl-sn-glycerol 3-phosphate  (cytosol)
   Genes: AJJDEDNH_04391
   MetaNetX MNXR97100